menaquinol-13 biosynthesis in an organism or community that the file does not name
Subsystem of MAG4 (Sahak212/metabolic_models), a genome-scale metabolic model of an organism or community that the file does not name. It holds 5 reactions and 2 genes.

reaction | equation | compartment | EC | gene rule | PMID
rxn04674 | S-Adenosyl-L-methionine + Demethylphylloquinone => H+ + S-Adenosyl-homocysteine + Vitamin K1 | cytosol | 2.1.1.163 | contig_4_164176_163469 | -
1,4-dihydroxy-2-naphthoate octaprenyltransferase | 1-4-Dihydroxy-2-naphthoate + Farnesylfarnesylgeraniol => PPi + CO2 + 2-Demethylmenaquinol 8 | cytosol | 2.5.1.74 | contig_4_261127_260297 | -
S-adenosylmethione:2-demthylmenaquinole methyltransferase (menaquinone 8) | S-Adenosyl-L-methionine + 2-Demethylmenaquinol 8 => H+ + S-Adenosyl-homocysteine + Menaquinol 8 | cytosol | 2.1.1.163 | contig_4_164176_163469 | -
1-4-dihydroxy-2-naphthoate-hexaprenyltransferase | 1-4-Dihydroxy-2-naphthoate + all-trans-Hexaprenyl diphosphate => PPi + CO2 + 2-[(2E,6E,10E,14E,18E)-3,7,11,15,19,23-hexamethyltetracosa-2,6,10,14,18,22-hexaen-1-yl]naphthalene-1,4-diol | cytosol | 2.5.1.74 | contig_4_261127_260297 | -
RXN-9220 | S-Adenosyl-L-methionine + 2-[(2E,6E,10E,14E,18E)-3,7,11,15,19,23-hexamethyltetracosa-2,6,10,14,18,22-hexaen-1-yl]naphthalene-1,4-diol => H+ + S-Adenosyl-homocysteine + Menaquinol6 | cytosol | 2.1.1.163 | contig_4_164176_163469 | -